Pathway: RNA degradation - Bacillus cereus NC7401
KEGG pathway bnc03018
Organism: Bacillus cereus NC7401 (Prokaryotes > Bacteria > Bacilli > Bacillus)
Genes are placed on KEGG's reference pathway by orthology. The organism may not use every step.
Class: Genetic Information Processing > Folding, sorting and degradation

[Genes]
  BCN_5033: enolase [K01689; EC 4.2.1.11]
  BCN_3635: polyribonucleotide nucleotidyltransferase [K00962; EC 2.7.7.8]
  BCN_5027: ribonuclease R [K12573; EC 3.1.13.1]
  BCN_5382: ATP-dependent RNA helicase, DEAD/DEAH box family [K05592; EC 5.6.2.7]
  BCN_0239: ATP-dependent RNA helicase, DEAD/DEAH box family [K05592; EC 5.6.2.7]
  BCN_2387: ATP-dependent RNA helicase [K05592; EC 5.6.2.7]
  BCN_1463: ATP-dependent DNA helicase RecQ [K03654; EC 5.6.2.4]
  BCN_2675: ATP-dependent DNA helicase RecQ [K03654; EC 5.6.2.4]
  BCN_5262: transcription termination factor Rho [K03628]
  BCN_3606: HDIG/HD/KH domain protein [K18682; EC 3.1.-.-]
  BCN_3878: conserved hypothetical protein [K12574; EC 3.1.-.-]
  BCN_3625: metallo-beta-lactamase family protein [K12574; EC 3.1.-.-]
  BCN_1591: metallo-beta-lactamase family protein [K12574; EC 3.1.-.-]
  BCN_4501: phosphofructokinase [K00850; EC 2.7.1.11]
  BCN_4227: chaperone protein dnaK [K04043]
  BCN_0261: chaperonin, 60 kDa [K04077; EC 5.6.1.7]
  BCN_3544: host factor-I protein [K03666]
  BCN_1611: host factor-I protein [K03666]
  BCN_P253: conserved hypothetical protein [K03666]
  BCN_3896: polyphosphate kinase [K00937; EC 2.7.4.1]
